EMBL GEMs Succiniclasticum ruminis DSM 9236: Transport, Inner Membrane
Organism: Succiniclasticum ruminis DSM 9236
66 reactions and 35 genes.
The model file names no subsystems; reactions are grouped by the subsystem or pathway that their identifiers have in BiGG, VMH, KEGG or MetaCyc, so a group may be only a fragment of its pathway.

reaction | equation | compartment | EC | gene rule | PMID
1,2 diacylglycerol transport via flipping (periplasm to cytoplasm, n-C16:1) | 1,2-Diacyl-sn-glycerol (dihexadec-9-enoyl, n-C16:1) [periplasm] → 1,2-Diacyl-sn-glycerol (dihexadec-9-enoyl, n-C16:1) [cytosol] | several | - | - | -
1,2 diacylglycerol transport via flipping (periplasm to cytoplasm, n-C18:1) | 1,2-Diacyl-sn-glycerol (dioctadec-11-enoyl, n-C18:1) [periplasm] → 1,2-Diacyl-sn-glycerol (dioctadec-11-enoyl, n-C18:1) [cytosol] | several | - | - | -
2-Acyl-sn-glycero-3-phosphatidate (n-C12:0) transporter via facilitated diffusion (periplasm) | 2-dodecanoyl-sn-glycerol 3-phosphate [periplasm] → 2-dodecanoyl-sn-glycerol 3-phosphate [cytosol] | several | - | - | -
2-Acyl-sn-glycero-3-phosphatidate (n-C14:0) transporter via facilitated diffusion (periplasm) | 2-tetradecanoyl-sn-glycerol 3-phosphate [periplasm] → 2-tetradecanoyl-sn-glycerol 3-phosphate [cytosol] | several | - | - | -
2-Acyl-sn-glycero-3-phosphatidate (n-C16:0) transporter via facilitated diffusion (periplasm) | 2-hexadecanoyl-sn-glycerol 3-phosphate [periplasm] → 2-hexadecanoyl-sn-glycerol 3-phosphate [cytosol] | several | - | - | -
2-Acyl-sn-glycero-3-phosphatidate (n-C16:1) transporter via facilitated diffusion (periplasm) | 2-hexadec-9-enoyl-sn-glycerol 3-phosphate [periplasm] → 2-hexadec-9-enoyl-sn-glycerol 3-phosphate [cytosol] | several | - | - | -
2-Acyl-sn-glycero-3-phosphatidate (n-C18:0) transporter via facilitated diffusion (periplasm) | 2-octadecanoyl-sn-glycerol 3-phosphate [periplasm] → 2-octadecanoyl-sn-glycerol 3-phosphate [cytosol] | several | - | - | -
2-Acyl-sn-glycero-3-phosphatidate (n-C18:1) transporter via facilitated diffusion (periplasm) | 2-octadec-11-enoyl-sn-glycerol 3-phosphate [periplasm] → 2-octadec-11-enoyl-sn-glycerol 3-phosphate [cytosol] | several | - | - | -
2-Acyl-sn-glycero-3-phosphoglycerol (n-C12:0) transporter via facilitated diffusion (periplasm) | 2-Acyl-sn-glycero-3-phosphoglycerol (n-C12:0) [periplasm] → 2-Acyl-sn-glycero-3-phosphoglycerol (n-C12:0) [cytosol] | several | - | - | -
2-Acyl-sn-glycero-3-phosphoglycerol (n-C14:0) transporter via facilitated diffusion (periplasm) | 2-Acyl-sn-glycero-3-phosphoglycerol (n-C14:0) [periplasm] → 2-Acyl-sn-glycero-3-phosphoglycerol (n-C14:0) [cytosol] | several | - | - | -
2-Acyl-sn-glycero-3-phosphoglycerol (n-C16:0) transporter via facilitated diffusion (periplasm) | 2-Acyl-sn-glycero-3-phosphoglycerol (n-C16:0) [periplasm] → 2-Acyl-sn-glycero-3-phosphoglycerol (n-C16:0) [cytosol] | several | - | - | -
2-Acyl-sn-glycero-3-phosphoglycerol (n-C18:0) transporter via facilitated diffusion (periplasm) | 2-Acyl-sn-glycero-3-phosphoglycerol (n-C18:0) [periplasm] → 2-Acyl-sn-glycero-3-phosphoglycerol (n-C18:0) [cytosol] | several | - | - | -
3OXOADPt LPAREN pp RPAREN | H+ [periplasm] + 3-Oxoadipate [periplasm] ⇌ H+ [cytosol] + 3-Oxoadipate [cytosol] | several | - | - | -
N-acetylmuramate transport via PEP:Pyr PTS (periplasm) | Phosphoenolpyruvate [cytosol] + N-Acetylmuramate [periplasm] → N-acetylmuramate 6-phosphate [cytosol] + Pyruvate [cytosol] | several | - | - | -
Adenine transport via proton symport (reversible) (periplasm) | Adenine [periplasm] + H+ [periplasm] ⇌ Adenine [cytosol] + H+ [cytosol] | several | - | WP_093912373.1 | -
L-arginine transport via ABC system (periplasm) | ATP [cytosol] + H2O [cytosol] + L-Arginine [periplasm] → ADP [cytosol] + L-Arginine [cytosol] + H+ [cytosol] + Phosphate [cytosol] | several | 3.6.3.21 | WP_093912250.1 and WP_093912573.1 | -
L-aspartate transport in via proton symport (periplasm) | L-Aspartate [periplasm] + H+ [periplasm] → L-Aspartate [cytosol] + H+ [cytosol] | several | - | WP_093912607.1 | -
Calcium transport via ABC system (periplasm) | ATP [cytosol] + H2O [cytosol] + Calcium [periplasm] → ADP [cytosol] + Calcium [cytosol] + H+ [cytosol] + Phosphate [cytosol] | several | 3.6.3.8 | WP_093912363.1 | -
L-carnitine outward transport (H+ antiport) | L-Carnitine [periplasm] + H+ [periplasm] ⇌ L-Carnitine [cytosol] + H+ [cytosol] | several | - | WP_093913460.1 | -
Cytosine transport in via proton symport (periplasm) | Cytosine [periplasm] + H+ [periplasm] → Cytosine [cytosol] + H+ [cytosol] | several | - | WP_093912376.1 | -
Copper transport via ABC system (periplasm) | ATP [cytosol] + H2O [cytosol] + Cu2+ [periplasm] → ADP [cytosol] + Cu2+ [cytosol] + H+ [cytosol] + Phosphate [cytosol] | several | 3.6.3.4 | WP_093913024.1 and WP_093913025.1 and WP_093913060.1 | -
D-alanine transport in via proton symport (periplasm) | D-Alanine [periplasm] + H+ [periplasm] → D-Alanine [cytosol] + H+ [cytosol] | several | - | - | -
Fumarate transport via proton symport (3 H) (periplasm) | Fumarate [periplasm] + 3 H+ [periplasm] → Fumarate [cytosol] + 3 H+ [cytosol] | several | - | WP_093913880.1 | -
Succinate:fumarate antiporter (periplasm) | Succinate [cytosol] + Fumarate [periplasm] ⇌ Fumarate [cytosol] + Succinate [periplasm] | several | - | WP_093913880.1 | -
L-glutamine transport via ABC system (periplasm) | ATP [cytosol] + H2O [cytosol] + L-Glutamine [periplasm] → ADP [cytosol] + L-Glutamine [cytosol] + H+ [cytosol] + Phosphate [cytosol] | several | 3.6.3.21 | WP_093912250.1 and WP_093912573.1 | -
L-glutamate transport via proton symport, reversible (periplasm) | L-Glutamate [periplasm] + H+ [periplasm] ⇌ L-Glutamate [cytosol] + H+ [cytosol] | several | - | WP_093912607.1 | -
Reduced glutathione via ABC system (periplasm) | ATP [cytosol] + H2O [cytosol] + Reduced glutathione [periplasm] → ADP [cytosol] + Reduced glutathione [cytosol] + H+ [cytosol] + Phosphate [cytosol] | several | - | WP_093912537.1 and WP_093913332.1 and WP_093913333.1 and WP_093913380.1 | -
Guanine transport in via proton symport (periplasm) | Guanine [periplasm] + H+ [periplasm] → Guanine [cytosol] + H+ [cytosol] | several | - | WP_093912373.1 | -
H2O transport via diffusion (periplasm) | H2O [periplasm] ⇌ H2O [cytosol] | several | - | none (spontaneous) | -
Hypoxanthine transport in via proton symport (periplasm) | H+ [periplasm] + Hypoxanthine [periplasm] → H+ [cytosol] + Hypoxanthine [cytosol] | several | - | WP_093912373.1 | -
Hypoxanthine transport (periplasm) | Hypoxanthine [periplasm] ⇌ Hypoxanthine [cytosol] | several | - | - | -
Indole transport via proton symport, irreversible (periplasm) | H+ [cytosol] + Indole [cytosol] → H+ [periplasm] + Indole [periplasm] | several | - | WP_093912367.1 or WP_093912527.1 or WP_093913365.1 or (WP_093912366.1 and WP_093912419.1) or (WP_093912366.1 and WP_093913507.1) or (WP_093912366.1 and WP_093913507.1 and WP_093913777.1) | -
KDO(2)-lipid IV A transport via ABC system (periplasm) | ATP [cytosol] + H2O [cytosol] + KDO(2)-lipid IV(A) [cytosol] → ADP [cytosol] + H+ [cytosol] + Phosphate [cytosol] + KDO(2)-lipid IV(A) [periplasm] | several | - | WP_093913515.1 or WP_093913791.1 | -
L-lysine transport via ABC system (periplasm) | ATP [cytosol] + H2O [cytosol] + L-Lysine [periplasm] → ADP [cytosol] + H+ [cytosol] + L-Lysine [cytosol] + Phosphate [cytosol] | several | 3.6.3.21 | WP_093912250.1 and WP_093912573.1 | -
Nitrogen exchange, diffusion (periplasm) | Nitrogen [periplasm] ⇌ Nitrogen [cytosol] | several | - | - | -
Phosphatidate transport via ABC system (n-C12:0, periplasm) | ATP [cytosol] + H2O [cytosol] + 1,2-didodecanoyl-sn-glycerol 3-phosphate [cytosol] → ADP [cytosol] + H+ [cytosol] + Phosphate [cytosol] + 1,2-didodecanoyl-sn-glycerol 3-phosphate [periplasm] | several | - | WP_093913515.1 or WP_093913791.1 | -
Phosphatidate transport via ABC system (n-C14:0, periplasm) | ATP [cytosol] + H2O [cytosol] + 1,2-ditetradecanoyl-sn-glycerol 3-phosphate [cytosol] → ADP [cytosol] + H+ [cytosol] + Phosphate [cytosol] + 1,2-ditetradecanoyl-sn-glycerol 3-phosphate [periplasm] | several | - | WP_093913515.1 or WP_093913791.1 | -
Phosphatidate transport via ABC system (n-C16:0, periplasm) | ATP [cytosol] + H2O [cytosol] + 1,2-dihexadecanoyl-sn-glycerol 3-phosphate [cytosol] → ADP [cytosol] + H+ [cytosol] + Phosphate [cytosol] + 1,2-dihexadecanoyl-sn-glycerol 3-phosphate [periplasm] | several | - | WP_093913515.1 or WP_093913791.1 | -
Phosphatidate transport via ABC system (n-C16:1, periplasm) | ATP [cytosol] + H2O [cytosol] + 1,2-dihexadec-9-enoyl-sn-glycerol 3-phosphate [cytosol] → ADP [cytosol] + H+ [cytosol] + Phosphate [cytosol] + 1,2-dihexadec-9-enoyl-sn-glycerol 3-phosphate [periplasm] | several | - | WP_093913515.1 or WP_093913791.1 | -
Phosphatidate transport via ABC system (n-C18:0, periplasm) | ATP [cytosol] + H2O [cytosol] + 1,2-dioctadecanoyl-sn-glycerol 3-phosphate [cytosol] → ADP [cytosol] + H+ [cytosol] + Phosphate [cytosol] + 1,2-dioctadecanoyl-sn-glycerol 3-phosphate [periplasm] | several | - | WP_093913515.1 or WP_093913791.1 | -
Phosphatidate transport via ABC system (n-C18:1, periplasm) | ATP [cytosol] + H2O [cytosol] + 1,2-dioctadec-11-enoyl-sn-glycerol 3-phosphate [cytosol] → ADP [cytosol] + H+ [cytosol] + Phosphate [cytosol] + 1,2-dioctadec-11-enoyl-sn-glycerol 3-phosphate [periplasm] | several | - | WP_093913515.1 or WP_093913791.1 | -
Phosphatidylethanolamine transport via ABC system (n-C12:0, periplasm) | ATP [cytosol] + H2O [cytosol] + Phosphatidylethanolamine (didodecanoyl, n-C12:0) [cytosol] → ADP [cytosol] + H+ [cytosol] + Phosphate [cytosol] + Phosphatidylethanolamine (didodecanoyl, n-C12:0) [periplasm] | several | - | WP_093912592.1 or WP_093913515.1 or WP_093913791.1 | -
Phosphatidylethanolamine transport via ABC system (n-C14:0, periplasm) | ATP [cytosol] + H2O [cytosol] + Phosphatidylethanolamine (ditetradecanoyl, n-C14:0) [cytosol] → ADP [cytosol] + H+ [cytosol] + Phosphate [cytosol] + Phosphatidylethanolamine (ditetradecanoyl, n-C14:0) [periplasm] | several | - | WP_093913515.1 or WP_093913791.1 | -
Phosphatidylethanolamine transport via ABC system (n-C16:0, periplasm) | ATP [cytosol] + H2O [cytosol] + Phosphatidylethanolamine (dihexadecanoyl, n-C16:0) [cytosol] → ADP [cytosol] + H+ [cytosol] + Phosphate [cytosol] + Phosphatidylethanolamine (dihexadecanoyl, n-C16:0) [periplasm] | several | - | WP_093912592.1 or WP_093913515.1 or WP_093913791.1 | -
Phosphatidylethanolamine transport via ABC system (n-C16:1, periplasm) | ATP [cytosol] + H2O [cytosol] + Phosphatidylethanolamine (dihexadec-9enoyl, n-C16:1) [cytosol] → ADP [cytosol] + H+ [cytosol] + Phosphate [cytosol] + Phosphatidylethanolamine (dihexadec-9enoyl, n-C16:1) [periplasm] | several | - | WP_093912592.1 or WP_093913515.1 or WP_093913791.1 | -
Phosphatidylethanolamine transport via ABC system (n-C18:0, periplasm) | ATP [cytosol] + H2O [cytosol] + Phosphatidylethanolamine (dioctadecanoyl, n-C18:0) [cytosol] → ADP [cytosol] + H+ [cytosol] + Phosphate [cytosol] + Phosphatidylethanolamine (dioctadecanoyl, n-C18:0) [periplasm] | several | - | WP_093912592.1 or WP_093913515.1 or WP_093913791.1 | -
Phosphatidylethanolamine transport via ABC system (n-C18:1, periplasm) | ATP [cytosol] + H2O [cytosol] + Phosphatidylethanolamine (dioctadec-11-enoyl, n-C18:1) [cytosol] → ADP [cytosol] + H+ [cytosol] + Phosphate [cytosol] + Phosphatidylethanolamine (dioctadec-11-enoyl, n-C18:1) [periplasm] | several | - | WP_093912592.1 or WP_093913515.1 or WP_093913791.1 | -
Phosphatidylglycerol transport via ABC system (n-C12:0, periplasm) | ATP [cytosol] + H2O [cytosol] + Phosphatidylglycerol (didodecanoyl, n-C12:0) [cytosol] → ADP [cytosol] + H+ [cytosol] + Phosphate [cytosol] + Phosphatidylglycerol (didodecanoyl, n-C12:0) [periplasm] | several | - | WP_093913515.1 or WP_093913791.1 | -
Phosphatidylglycerol transport via ABC system (n-C14:0, periplasm) | ATP [cytosol] + H2O [cytosol] + Phosphatidylglycerol (ditetradecanoyl, n-C14:0) [cytosol] → ADP [cytosol] + H+ [cytosol] + Phosphate [cytosol] + Phosphatidylglycerol (ditetradecanoyl, n-C14:0) [periplasm] | several | - | WP_093913515.1 or WP_093913791.1 | -
Phosphatidylglycerol transport via ABC system (n-C16:0, periplasm) | ATP [cytosol] + H2O [cytosol] + Phosphatidylglycerol (dihexadecanoyl, n-C16:0) [cytosol] → ADP [cytosol] + H+ [cytosol] + Phosphate [cytosol] + Phosphatidylglycerol (dihexadecanoyl, n-C16:0) [periplasm] | several | - | WP_093913515.1 or WP_093913791.1 | -
Phosphatidylglycerol transport via ABC system (n-C18:0, periplasm) | ATP [cytosol] + H2O [cytosol] + Phosphatidylglycerol (dioctadecanoyl, n-C18:0) [cytosol] → ADP [cytosol] + H+ [cytosol] + Phosphate [cytosol] + Phosphatidylglycerol (dioctadecanoyl, n-C18:0) [periplasm] | several | - | WP_093913515.1 or WP_093913791.1 | -
Phosphatidylglycerophosphate transport via ABC system (n-C18:1, periplasm) | ATP [cytosol] + H2O [cytosol] + Phosphatidylglycerophosphate (dioctadec-11-enoyl, n-C18:1) [cytosol] → ADP [cytosol] + H+ [cytosol] + Phosphate [cytosol] + Phosphatidylglycerophosphate (dioctadec-11-enoyl, n-C18:1) [periplasm] | several | - | WP_093912592.1 or WP_093913515.1 or WP_093913791.1 | -
Pantothenate sodium symporter (periplasm) | Sodium [periplasm] + (R)-Pantothenate [periplasm] → Sodium [cytosol] + (R)-Pantothenate [cytosol] | several | - | WP_093913007.1 | -
Inorganic diphosphatase (one proton translocation) (periplasm) | H2O [cytosol] + Diphosphate [cytosol] → 2 Phosphate [cytosol] + H+ [periplasm] | several | 3.6.1.1 | WP_093913067.1 | -
Na+/Propionate symporter (periplasm) | Sodium [periplasm] + Propionate (n-C3:0) [periplasm] → Sodium [cytosol] + Propionate (n-C3:0) [cytosol] | several | - | WP_093914087.1 | -
L-proline reversible transport via proton symport (periplasm) | H+ [periplasm] + L-Proline [periplasm] ⇌ H+ [cytosol] + L-Proline [cytosol] | several | - | WP_093913460.1 | -
Na+/Proline-L symporter (periplasm) | Sodium [periplasm] + L-Proline [periplasm] → Sodium [cytosol] + L-Proline [cytosol] | several | - | WP_093914087.1 | -
Putrescine transport via ABC system (periplasm) | ATP [cytosol] + H2O [cytosol] + Putrescine [periplasm] → ADP [cytosol] + H+ [cytosol] + Phosphate [cytosol] + Putrescine [cytosol] | several | 3.6.3.31 | WP_093913847.1 | -
Putrescine/ornithine antiporter (periplasm) | Ornithine [cytosol] + Putrescine [periplasm] ⇌ Putrescine [cytosol] + Ornithine [periplasm] | several | - | - | -
Uracil transport in via proton symport (periplasm) | H+ [periplasm] + Uracil [periplasm] → H+ [cytosol] + Uracil [cytosol] | several | - | WP_093913550.1 | -
D-carnitine outward transport (H+ antiport) | D-Carnitine [periplasm] + H+ [periplasm] ⇌ D-Carnitine [cytosol] + H+ [cytosol] | several | - | WP_093913460.1 | -
L-carnitine/D-carnitine antiporter (periplasm) | D-Carnitine [cytosol] + L-Carnitine [periplasm] → L-Carnitine [cytosol] + D-Carnitine [periplasm] | several | - | - | -
L-cysteine uptake via ABC system (periplasm) | ATP [cytosol] + H2O [cytosol] + L-Cysteine [periplasm] → ADP [cytosol] + L-Cysteine [cytosol] + H+ [cytosol] + Phosphate [cytosol] | several | 3.6.3.21 | WP_093912466.1 and WP_093912467.1 and WP_093912468.1 | -
L-cysteine export via facilitated transport | L-Cysteine [cytosol] → L-Cysteine [periplasm] | several | - | WP_093912777.1 | -
L-threonine efflux transport via proton antiport (periplasm) | L-Threonine [cytosol] + H+ [periplasm] → H+ [cytosol] + L-Threonine [periplasm] | several | - | WP_093913941.1 | -
L-threonine reversible transport via proton symport (periplasm) | H+ [periplasm] + L-Threonine [periplasm] ⇌ H+ [cytosol] + L-Threonine [cytosol] | several | - | - | -

Genes: WP_093912373.1, WP_093912250.1, WP_093912573.1, WP_093912607.1, WP_093912363.1, WP_093913460.1, WP_093912376.1, WP_093913024.1, WP_093913025.1, WP_093913060.1, WP_093912466.1, WP_093912467.1, WP_093912468.1, WP_093912777.1, WP_093913880.1, WP_093912537.1, WP_093913332.1, WP_093913333.1, WP_093913380.1, WP_093912367.1, WP_093912527.1, WP_093913365.1, WP_093912366.1, WP_093912419.1, WP_093913507.1, WP_093913777.1, WP_093913515.1, WP_093913791.1, WP_093912592.1, WP_093913007.1, WP_093913067.1, WP_093914087.1, WP_093913847.1, WP_093913941.1, WP_093913550.1